Tyrosine metabolism in an organism or community that the file does not name
Subsystem of BC05_53 (blhansen/GEM_method_review), a genome-scale metabolic model of an organism or community that the file does not name. It holds 4 reactions and 3 genes.
The model file names no subsystems; reactions are grouped by the subsystem or pathway that their identifiers have in BiGG, VMH, KEGG or MetaCyc, so a group may be only a fragment of its pathway.

reaction | equation | compartment | EC | gene rule | PMID
L-dopachrome isomerase 1 | 2 leucodopachrome + dioxygen -> 2 L-dopachromate + 2 H2O | cytoplasm | - | HGNC:12442 | -
RE3198 | L-dopachromate + H+ + NADH(2-) <-> leucodopachrome + NAD(1-) | cytoplasm | - | - | -
RE0908 | 3,3-diiodo-L-thyronine 4-O-sulfate + H2O <-> 3,3'-diiodo-L-thyronine + H+ + sulfate | cytoplasm | - | - | -
RE0912 | 3,3'-diiodo-L-thyronine + 3'-phosphonato-5'-adenylyl sulfate(4-) -> 3,3-diiodo-L-thyronine 4-O-sulfate + H+ + adenosine 3',5'-bismonophosphate(4-) | cytoplasm | - | HGNC:11455 or HGNC:14903 | -

Genes: HGNC:12442, HGNC:11455, HGNC:14903